AGORA2 Cutibacterium acnes HL110PA1: Methionine and cysteine metabolism
Organism: Cutibacterium acnes HL110PA1
17 reactions and 21 genes.

reaction | equation | compartment | EC | gene rule | PMID
3-Sulfinoalanine:NAD+ Oxidoreductase | 3-Sulfino-L-alanine + H2O + NAD+ <=> 3-Sulfinopyruvate + NADH + Ammonium | cytosol | - | HMPREF9575_RS04045 | -
homoserine O-trans-acetylase | Acetyl-CoA + L-homoserine <=> O-Acetyl-L-homoserine + CoA | cytosol | 2.3.1.31 | 765077.3.1770.peg | -
3-Mercaptolactate:NAD+ Oxidoreductase | 3-Mercaptolactate + NAD+ <=> H+ + 3-mercaptopyruvate + NADH | cytosol | 1.1.1.27 | HMPREF9575_RS01540 or HMPREF9575_RS08390 or WP_002515491.1 or HMPREF9575_RS04580 | -
3-Mercaptopyruvate:Cyanide Sulfurtransferase | 3-mercaptopyruvate + Sulfite => Pyruvate + thiosulfate(2-) | cytosol | 2.8.1.2 | HMPREF9575_RS09505 | -
cysteine synthase (Thiosulfate) | O-Acetyl-L-serine + Reduced thioredoxin + thiosulfate(2-) <=> Acetate + L-cysteine + H+ + Sulfite + Oxidized thioredoxin | cytosol | 2.5.1.47 | HMPREF9575_RS04200 or HMPREF9575_RS01900 | -
Cysteine Desulfhydrase | L-cysteine + H2O => Hydrogen sulfide + Ammonium + Pyruvate | cytosol | 4.4.1.1 | WP_002520374.1 | -
cysteine synthase | O-Acetyl-L-serine + Hydrogen sulfide => Acetate + L-cysteine + H+ | cytosol | 2.5.1.47 | 765077.3.2033_5.peg | -
L-methionine-S-oxide reductase, reversible | L-Methionine Sulfoxide + Reduced thioredoxin <=> H2O + L-methionine + Oxidized thioredoxin | cytosol | 1.8.4.13, 1.8.4.14 | HMPREF9575_RS00020 | -
Methionine Adenosyltransferase | ATP + H2O + L-methionine => S-Adenosyl-L-methionine + phosphate + Diphosphate | cytosol | 2.5.1.6 | HMPREF9575_RS03030 | -
S-adenosyl-L-methionine:myricetin O-methyltransferase | S-Adenosyl-L-methionine + 3-O-Methylmyricetin <=> S-Adenosyl-L-homocysteine + H+ + 3,5-O-Dimethylmyricetin | cytosol | - | WP_002518019.1 | -
S-adenosylhomocysteine nucleosidase reversible | S-Adenosyl-L-homocysteine + H2O <=> Adenine + S-Ribosyl-L-homocysteine | cytosol | 3.2.2.9 | HMPREF9575_RS02545 and (WP_002518978.1 or HMPREF9575_RS02545) | -
S-ribosylhomocysteine cleavage enzyme | S-Ribosyl-L-homocysteine => 4,5-dihydroxy-2,3-pentanedione + L-homocysteine | cytosol | 4.4.1.21 | HMPREF9575_RS06635 or WP_002517386.1 or HMPREF9575_RS12265 | -
Cystathionine Beta-Synthase | L-homocysteine + L-serine => L-cystathionine + H2O | cytosol | 4.2.1.22 | 765077.3.2033_5.peg | -
S-adenosyl-L-methionine:S-adenosyl-L-methionine 3-amino-3-carboxypropyltransferase | 3 S-Adenosyl-L-methionine <=> 3 5-Methylthioadenosine + 4 H+ + Nicotianamine | cytosol | - | HMPREF9575_RS01900 or HMPREF9575_RS04200 | -
3-Mercaptopyruvate Sulfurtransferase | hydrogen cyanide + 3-mercaptopyruvate => H+ + Pyruvate + thiocyanate | cytosol | 2.8.1.2 | HMPREF9575_RS09505 | -
Serine acetyltransferase (EC 2.3.1.30) | Acetyl-CoA + L-serine => O-Acetyl-L-serine + CoA | cytosol | 2.3.1.30 | 765077.3.814_1.peg | -
L-Serine Ammonia-Lyase Ec:4.3.1.17 | L-serine => Ammonium + Pyruvate | cytosol | 4.3.1.17 | HMPREF9575_RS06390 and HMPREF9575_RS06390 | -

Genes: HMPREF9575_RS04045, HMPREF9575_RS02545, WP_002518978.1, WP_002518019.1, HMPREF9575_RS01900, HMPREF9575_RS04200, WP_002520374.1, 765077.3.2033_5.peg, HMPREF9575_RS09505, 765077.3.1770.peg, HMPREF9575_RS01540, HMPREF9575_RS08390, WP_002515491.1, HMPREF9575_RS04580, HMPREF9575_RS03030, HMPREF9575_RS00020, HMPREF9575_RS06635, WP_002517386.1, HMPREF9575_RS12265, 765077.3.814_1.peg, HMPREF9575_RS06390